Pathway: Terpenoid backbone biosynthesis - Streptomyces sp. VB1
KEGG pathway stvb00900
Organism: Streptomyces sp. VB1 (Prokaryotes > Bacteria > Actinomycetota > Streptomyces)
The steps and any description are KEGG's general ones. This genome's genes are matched to them by orthology.
Only part of this genome's gene assignments is listed here.
Class: Metabolism > Metabolism of terpenoids and polyketides

Terpenoids, also known as isoprenoids, are a large class of natural products consisting of isoprene (C5) units. There are two biosynthetic pathways, the mevalonate pathway and the non-mevalonate pathway or the MEP/DOXP pathway, for the terpenoid building blocks: isopentenyl diphosphate (IPP) and dimethylallyl diphosphate (DMAPP). The action of prenyltransferases then generates higher-order building blocks: geranyl diphosphate (GPP), farsenyl diphosphate (FPP), and geranylgeranyl diphosphate (GGPP), which are the precursors of monoterpenoids (C10), sesquiterpenoids (C15), and diterpenoids (C20), respectively. Condensation of these building blocks gives rise to the precursors of sterols (C30) and carotenoids (C40). The MEP/DOXP pathway is absent in higher animals and fungi, but in green plants the MEP/DOXP and mevalonate pathways co-exist in separate cellular compartments. The MEP/DOXP pathway, operating in the plastids, is responsible for the formation of essential oil monoterpenes and linalyl acetate, some sesquiterpenes, diterpenes, and carotenoids and phytol. The mevalonate pathway, operating in the cytosol, gives rise to triterpenes, sterols, and most sesquiterpenes.

C5 isoprenoid biosynthesis, non-mevalonate pathway (module M00096, complete in this genome):
Step 1: D-Glyceraldehyde 3-phosphate + Pyruvate <=> 1-Deoxy-D-xylulose 5-phosphate. Pyruvate + D-Glyceraldehyde 3-phosphate <=> 1-Deoxy-D-xylulose 5-phosphate + CO2 (R05636, EC 2.2.1.7). Catalysed by 1-deoxy-D-xylulose-5-phosphate synthase: dxs (OH133_06615).
Step 2: 1-Deoxy-D-xylulose 5-phosphate => 2-C-Methyl-D-erythritol 4-phosphate. 2-C-Methyl-D-erythritol 4-phosphate + NADP+ <=> 1-Deoxy-D-xylulose 5-phosphate + NADPH + H+ (R05688, EC 1.1.1.267). Catalysed by 1-deoxy-D-xylulose-5-phosphate reductoisomerase: dxr (OH133_09625).
Step 3: 2-C-Methyl-D-erythritol 4-phosphate => 4-(Cytidine 5'-diphospho)-2-C-methyl-D-erythritol. Reaction R05633.
Step 4: 4-(Cytidine 5'-diphospho)-2-C-methyl-D-erythritol => 2-Phospho-4-(cytidine 5'-diphospho)-2-C-methyl-D-erythritol. Reaction R05634.
Step 5: 2-Phospho-4-(cytidine 5'-diphospho)-2-C-methyl-D-erythritol => 2-C-Methyl-D-erythritol 2,4-cyclodiphosphate. 2-Phospho-4-(cytidine 5'-diphospho)-2-C-methyl-D-erythritol <=> 2-C-Methyl-D-erythritol 2,4-cyclodiphosphate + CMP (R05637, EC 4.6.1.12). Catalysed by 2-C-methyl-D-erythritol 2,4-cyclodiphosphate synthase: ispF (OH133_21085).
Step 6: 2-C-Methyl-D-erythritol 2,4-cyclodiphosphate => 1-Hydroxy-2-methyl-2-butenyl 4-diphosphate. 2-C-Methyl-D-erythritol 2,4-cyclodiphosphate + 2 Reduced ferredoxin <=> 1-Hydroxy-2-methyl-2-butenyl 4-diphosphate + H2O + 2 Oxidized ferredoxin (R08689, EC 1.17.7.1). Catalysed by (E)-4-hydroxy-3-methylbut-2-enyl-diphosphate synthase: ispG (OH133_09615). Alternatively: 1-Hydroxy-2-methyl-2-butenyl 4-diphosphate + H2O + Oxidized flavodoxin <=> 2-C-Methyl-D-erythritol 2,4-cyclodiphosphate + Reduced flavodoxin (R10859, EC 1.17.7.3). Catalysed by (E)-4-hydroxy-3-methylbut-2-enyl-diphosphate synthase: ispG.
Step 7: 1-Hydroxy-2-methyl-2-butenyl 4-diphosphate => Isopentenyl diphosphate. Reaction R05884.
Step 8: Isopentenyl diphosphate <=> Dimethylallyl diphosphate (R01123, EC 5.3.3.2). Catalysed by isopentenyl-diphosphate Delta-isomerase: idi (OH133_03830).

Further reactions:
* Acetyl-CoA <=> Acetoacetyl-CoA. 2 Acetyl-CoA <=> CoA + Acetoacetyl-CoA (R00238, EC 2.3.1.9). Catalysed by acetyl-CoA C-acetyltransferase: OH133_03910, OH133_06000, OH133_11385, OH133_22130.

Modules complete in this genome:
* C5 isoprenoid biosynthesis, non-mevalonate pathway (M00096)
